One subsystem of iCN718 strain model 470.3355, a genome-scale metabolic model of Acinetobacter baumannii strain 470.3355: 17 reactions and 30 genes.

- D-Glucose (glc__bD_c) ⇌ D-Glucose (glc__D_c) in the cytosol. Aldose 1-epimerase (glucose), encoded by ABAYE2829.
- D-Glucose 1-phosphate ⇌ D-Glucose 6-phosphate in the cytosol. Phosphoglucomutase (EC 5.4.2.2, 5.4.2.5, 5.4.2.8), encoded by ABAYE2928 or ABAYE3800.
- D-Glucose 6-phosphate ⇌ Beta D glucose 6 phosphate C6H11O9P in the cytosol. Glucose 6 phosphate isomerase (EC 5.1.3.15, 5.3.1.9), encoded by ABAYE3801.
- Beta D glucose 6 phosphate C6H11O9P ⇌ D-Fructose 6-phosphate in the cytosol. Glucose 6 phosphate isomerase (EC 5.3.1.9), encoded by ABAYE3801.
- D-Glucose 6-phosphate ⇌ D-Fructose 6-phosphate in the cytosol. Glucose-6-phosphate isomerase (EC 5.3.1.9), encoded by ABAYE3801.
- D-Fructose 1,6-bisphosphate + H2O → D-Fructose 6-phosphate + Phosphate in the cytosol. Fructose-bisphosphatase (EC 3.1.3.11), encoded by ABAYE0899.
- D-Fructose 1,6-bisphosphate ⇌ Dihydroxyacetone phosphate + Glyceraldehyde 3-phosphate in the cytosol. Fructose-bisphosphate aldolase (EC 4.1.2.13), encoded by ABAYE2088.
- Dihydroxyacetone phosphate ⇌ Glyceraldehyde 3-phosphate in the cytosol. Triose-phosphate isomerase (EC 5.3.1.1), encoded by ABAYE3443.
- Glyceraldehyde 3-phosphate + NAD+ + Phosphate ⇌ 3-Phospho-D-glyceroyl phosphate + H+ + NADH in the cytosol. Glyceraldehyde-3-phosphate dehydrogenase (EC 1.2.1.12, 1.2.1.59), encoded by ABAYE0958.
- 3-Phospho-D-glycerate + ATP C10H12N5O13P3 ⇌ 3-Phospho-D-glyceroyl phosphate + ADP C10H12N5O10P2 in the cytosol. Phosphoglycerate kinase (EC 2.7.2.3), encoded by ABAYE2090.
- D-Glycerate 2-phosphate ⇌ 3-Phospho-D-glycerate in the cytosol. Phosphoglycerate mutase (EC 5.4.2.1, 5.4.2.11, 5.4.2.12), encoded by ABAYE3537.
- D-Glycerate 2-phosphate ⇌ H2O + Phosphoenolpyruvate in the cytosol. Enolase (EC 4.2.1.11), encoded by ABAYE1669.
- Ethanol + NAD+ ⇌ Acetaldehyde + H+ + NADH in the cytosol. Alcohol dehydrogenase (ethanol) (EC 1.1.1.1, 1.1.1.71), encoded by ABAYE0763 or ABAYE1463 or ABAYE1522 or ABAYE1861 or p2ABAYE0004 or p3ABAYE0020 or p3ABAYE0024.
- Acetaldehyde + H2O + NAD+ → Acetate + 2 H+ + NADH in the cytosol. Aldehyde dehydrogenase (acetaldehyde, NAD) (EC 1.2.1.3, 1.2.1.5), encoded by ABAYE1028 or ABAYE1460 or ABAYE2333 or ABAYE2837.
- Acetate + ATP C10H12N5O13P3 + CoA ⇌ Acetyl-CoA + AMP C10H12N5O7P + Diphosphate in the cytosol. Acetyl-CoA synthetase (EC 6.2.1.1), encoded by ABAYE0179 or ABAYE1413 or ABAYE3766.
- S-Acetyldihydrolipoamide + CoA ⇌ Acetyl-CoA + Dihydrolipoamide C8H17NOS2 in the cytosol. Pyruvate dehydrogenase (dihydrolipoamide) reversible (EC 2.3.1.12, 2.3.1.168), encoded by ABAYE0158 or ABAYE1946.
- Dihydrolipoamide C8H17NOS2 + NAD+ → H+ + Lipoamide C8H15NOS2 + NADH in the cytosol. Pyruvate dehydrogenase (dihydrolipoamide dehydrogenase) reversible (EC 1.8.1, 1.8.1.4), encoded by ABAYE0505 or ABAYE0782 or ABAYE1945.

Genes: ABAYE2829, ABAYE3801, ABAYE2928, ABAYE3800, ABAYE0899, ABAYE2088, ABAYE3443, ABAYE0958, ABAYE2090, ABAYE3537, ABAYE1669, ABAYE0179, ABAYE1413, ABAYE3766, ABAYE1028, ABAYE1460, ABAYE2333, ABAYE2837, ABAYE0763, ABAYE1463, ABAYE1522, ABAYE1861, p2ABAYE0004, p3ABAYE0020, p3ABAYE0024, ABAYE0158, ABAYE1946, ABAYE0505, ABAYE0782, ABAYE1945

Subsystem: Glycolysis/ Gluconeogenesis